Pathway: Sulfur cycle - Streptococcus suis SS12 (serotype 1/2)
KEGG pathway suo01320
Organism: Streptococcus suis SS12 (serotype 1/2) (Prokaryotes > Bacteria > Bacilli > Streptococcus)
Projected from a reference pathway through KEGG orthologs, so not all of it need apply to this organism.
Class: Pathway map

Sulfur is one of the six most common chemical elements CHNOPS that constitute living organisms. This map shows a biogeochemical cycle of sulfur compounds and how different microorganisms are responsible for chemical transformations under different environments including atmospheric, hydrospheric and lithospheric environments. Details of chemical reactions and responsible enzymes are shown in map00920 for Sulfur metabolism. Here chemical transformations are represented by KEGG modules, including sulfur reduction from elemental sulfur to hydrogen sulfide by sulfur-reducing bacteria and archaea, sulfide oxidation from hydrogen sulfide to elemental sulfur by sulfur-oxidizing phototrophs, sulfur oxidataion from thiosulfate to sulfate by sulfur-oxidizing chemotrophs, dissimilatory sulfate reduction by sulfate-reducing bacteria and archaea, and assimilatory sulfate reduction by both prokaryotes and eukaryotes excluding animals.

## Reactions
- Hydrogen sulfide => L-Cysteine. O-Acetyl-L-serine + Hydrogen sulfide <=> L-Cysteine + Acetate (R00897, EC 2.5.1.47). Catalysed by cysteine synthase: cysM (SSU12_0399).

## Modules complete in this genome
- Cysteine biosynthesis, serine => cysteine (M00021)
